Path2Models BMID000000141940: alpha-Linolenic acid metabolism
Organism: Clostridium botulinum A str. ATCC 3502
3 reactions and 1 gene.
The model assigns no subsystems; reactions are grouped by the KEGG pathway of their KEGG reaction, so a group may be only a fragment of its pathway. Arrows are two-way because the pipeline did not curate directions.

1. R07897 (MNXR17656_i), EC 4.2.1.17, 4.2.1.74
   H2O + OPC4-trans-2-enoyl-CoA <=> OPC4-3-hydroxyacyl-CoA  (intracellular)
   Genes: MetaCyc_GJ72_3306_MONOMER

2. R07893 (MNXR17652_i), EC 4.2.1.17, 4.2.1.74
   H2O + OPC6-trans-2-enoyl-CoA <=> OPC6-3-hydroxyacyl-CoA  (intracellular)
   Genes: MetaCyc_GJ72_3306_MONOMER

3. R07889 (MNXR17648_i), EC 4.2.1.17, 4.2.1.74
   H2O + OPC8-trans-2-enoyl-CoA <=> OPC8-3-hydroxyacyl-CoA  (intracellular)
   Genes: MetaCyc_GJ72_3306_MONOMER